Lysine biosynthesis in [Eubacterium] sp. CAG:192 (metagenomic species pangenome msp_0551)
Subsystem of Gut microbiome atlas model msp_0551, a genome-scale metabolic model of [Eubacterium] sp. CAG:192 (metagenomic species pangenome msp_0551). It holds 15 reactions.
The model file names no subsystems; reactions are grouped by the subsystem or pathway that their identifiers have in BiGG, VMH, KEGG or MetaCyc, so a group may be only a fragment of its pathway.

reaction | equation | compartment | EC | gene rule | PMID
rxn01423: L-2-Aminoadipate:2-oxoglutarate aminotransferase | 2-Oxoglutarate + L-2-Aminoadipate <=> L-Glutamate + 2-Oxoadipate | cytosol | 2.6.1.39 | - | -
rxn03086: Acetyl-L,L-diaminopimelate aminotransferase | 2-Oxoglutarate + N-acetyl-LL-2,6-diaminopimelate <=> L-Glutamate + L-2-Acetamido-6-oxopimelate | cytosol | 2.6.1.- | - | -
rxn03087: N-Succinyl-L-2,6-diaminoheptanedioate:2-ocoglytarate | 2-Oxoglutarate + N-Succinyl-L-2,6-diaminopimelate <=> L-Glutamate + N-Succinyl-L-2-amino-6-oxopimelate | cytosol | 2.6.1.17 | - | -
rxn03030: Acetyl-CoA:L-2,3,4,5-tetrahydrodipicolinate N2-acetyltransferase | H2O + Acetyl-CoA + tetrahydrodipicolinate <=> CoA + L-2-Acetamido-6-oxopimelate | cytosol | 2.3.1.89 | - | -
rxn01972: N6-Acetyl-LL-2,6-diaminoheptanedioate amidohydrolase | H2O + N-acetyl-LL-2,6-diaminopimelate => Acetate + LL-2,6-Diaminopimelate | cytosol | 3.5.1.47 | - | -
rxn01973: N-Succinyl-LL-2,6-diaminoheptanedioate amidohydrolase | H2O + N-Succinyl-L-2,6-diaminopimelate <=> Succinate + LL-2,6-Diaminopimelate | cytosol | 3.5.1.18 | - | -
rxn01974: LL-2,6-Diaminoheptanedioate 2-epimerase | LL-2,6-Diaminopimelate <=> meso-2,6-Diaminopimelate | cytosol | 5.1.1.7 | - | -
rxn00313: meso-2,6-Diaminoheptanedioate carboxy-lyase | H+ + meso-2,6-Diaminopimelate => CO2 + L-Lysine | cytosol | 4.1.1.20 | - | -
rxn00510: N6-(L-1,3-Dicarboxypropyl)-L-lysine:NAD+ oxidoreductase | NADH + 2-Oxoglutarate + L-Lysine + H+ => H2O + NAD + Saccharopine | cytosol | 1.5.1.7 | - | -
rxn01991: meso-2,6-diaminoheptanedioate:NADP+ oxidoreductase (deaminating) | H2O + NADP + meso-2,6-Diaminopimelate <=> NADPH + NH3 + H+ + L-2-Amino-6-oxopimelate | cytosol | 1.4.1.16 | - | -
rxn02011: UDP-N-acetylmuramoyl-L-alanyl-D-glutamate:meso-2,6- | ATP + meso-2,6-Diaminopimelate + UDP-N-acetylmuramoyl-L-alanyl-D-glutamate => ADP + Phosphate + H+ + UDP-N-acetylmuramoyl-L-alanyl-D-gamma-glutamyl-meso-2-6-diaminopimelate | cytosol | 6.3.2.13 | - | -
rxn03164: UDP-N-acetylmuramoyl-L-alanyl-D-glutamyl-meso-2,6- | ATP + Ala-Ala + UDP-N-acetylmuramoyl-L-alanyl-D-gamma-glutamyl-meso-2-6-diaminopimelate => ADP + Phosphate + H+ + UDP-N-acetylmuramoyl-L-alanyl-D-glutamyl-6-carboxy-L-lysyl-D-alanyl- D-alanine | cytosol | 6.3.2.10, 6.3.2.15 | - | -
rxn07441: LL-2,6-diaminoheptanedioate:2-oxoglutarate aminotransferase | 2-Oxoglutarate + LL-2,6-Diaminopimelate => H2O + L-Glutamate + H+ + tetrahydrodipicolinate | cytosol | 2.6.1.83 | - | -
rxn02928: 2,3,4,5-Tetrahydrodipicolinate:NAD+ oxidoreductase | NAD + tetrahydrodipicolinate <=> NADH + H+ + Dihydrodipicolinate | cytosol | 1.3.1.26 | - | -
rxn02929: 2,3,4,5-Tetrahydrodipicolinate:NADP+ oxidoreductase | NADP + tetrahydrodipicolinate <=> NADPH + H+ + Dihydrodipicolinate | cytosol | 1.3.1.26 | - | -